One subsystem of 1311573.5 (emmamglass/PATHGENN), a genome-scale metabolic model of Helicobacter pylori UM032: 6 reactions and 7 genes.
The model file names no subsystems; reactions are grouped by the subsystem or pathway that their identifiers have in BiGG, VMH, KEGG or MetaCyc, so a group may be only a fragment of its pathway.
Gene identifiers with a prefix, such as crx:CRECT_1183, appear to be sequence matches in KEGG and can belong to other species.

reaction | equation | compartment | EC | gene rule | PMID
2-hydroxy-6-ketononotrienedioate hydrolase | 2-Hydroxy-6-ketononatrienedioate + H2O => Oxopent-4-enoate + H+ + Fumarate | cytosol | 3.7.1.-, 3.7.1.14 | crx:CRECT_1183 | -
2-oxopent-4-enoate hydratase | Oxopent-4-enoate + H2O <=> 4-Hydroxy-2-oxovalerate | cytosol | 4.2.1.80 | ebw:BWG_0239 | -
2-Hydroxy-6-Oxonona-2,4-Diene-1,9-Dioate Succinylhydrolase | 2-Hydroxy-6-oxonona-2,4-diene-1,9-dioate + H2O => Succinate + H+ + Oxopent-4-enoate | cytosol | 3.7.1.-, 3.7.1.14 | crx:CRECT_1183 | -
2-phenylacetamide amidohydrolase | 2-Phenylacetamide + H2O + H+ <=> NH3 + PACT | cytosol | 3.5.1.4 | vei:Veis_0353 or hpyr:K747_10145 | -
Phenylacetate-Coa Ligase | PACT + ATP + CoA => AMP + Phenylacetyl-CoA + PPi + 2 H+ | cytosol | 6.2.1.30 | dwd:DSCW_47150 | -
Phenylalanine Transaminase | L-Glutamate + Phenylpyruvate <=> 2-Oxoglutarate + L-Phenylalanine | cytosol | 2.6.1.1, 2.6.1.5, 2.6.1.57 | hpyr:K747_07460 or mdv:C5Q96_00430 | -

Genes: dwd:DSCW_47150, crx:CRECT_1183, vei:Veis_0353, hpyr:K747_10145, hpyr:K747_07460, mdv:C5Q96_00430, ebw:BWG_0239

Subsystem: Phenylalanine metabolism